AGORA2 Bifidobacterium dentium JCVIHMP022: Pyrimidine synthesis
Organism: Bifidobacterium dentium JCVIHMP022
12 reactions and 17 genes.

- 2 ATP + L-glutamine + H2O + Bicarbonate -> 2 ADP + Carbamoyl phosphate + L-glutamate + 2 H+ + phosphate in the cytosol. Carbamoyl-Phosphate Synthase (Glutamine-Hydrolysing) (EC 6.3.5.5), encoded by 553191.3.1809_1.peg or 553191.3.1810_4.peg.
- L-aspartate + Carbamoyl phosphate -> N-Carbamoyl-L-aspartate + H+ + phosphate in the cytosol. aspartate carbamoyltransferase (EC 2.1.3.2), encoded by 553191.3.617_5.peg.
- (S)-dihydroorotate + H2O <-> N-Carbamoyl-L-aspartate + H+ in the cytosol. Dihydroorotase (EC 3.5.2.3), encoded by 553191.3.619_6.peg.
- ATP + L-glutamine + H2O + UTP -> ADP + CTP + L-glutamate + 2 H+ + phosphate in the cytosol. CTP Synthase (Glutamine) (EC 6.3.4.2), encoded by 553191.3.558_19.peg.
- (S)-dihydroorotate + Ubiquinone-8 -> Orotate + Ubiquinol-8 in the cytosol. dihydoorotic acid dehydrogenase (quinone8) (EC 1.3.5.2), encoded by 553191.3.1082_7.peg or 553191.3.1470_7.peg.
- Orotate + 5-Phospho-alpha-D-ribose 1-diphosphate -> Orotidine 5-phosphate + Diphosphate in the cytosol. Orotidine-5-phosphate pyrophosphate phosphoribosyltransferase (EC 2.4.2.10), encoded by 553191.3.623_13.peg.
- H+ + Orotidine 5-phosphate -> CO2 + UMP in the cytosol. Orotidine-5-Phosphate Decarboxylase (EC 4.1.1.23), encoded by 553191.3.1808_14.peg or 553191.3.620_14.peg.
- (S)-dihydroorotate + Menaquinone 8 -> Menaquinol 8 + Orotate in the cytosol. dihydroorotic acid (menaquinone-8) (EC 1.3.5.2), encoded by 553191.3.1082_7.peg or 553191.3.1470_7.peg.
- ATP + Uridine -> ADP + H+ + UMP in the cytosol. Uridine Kinase (ATP:Uridine) (EC 2.7.1.213, 2.7.1.48), encoded by HMPREF9003_RS04315.
- GTP + Uridine -> GDP + H+ + UMP in the cytosol. uridine kinase (GTP:Uridine) (EC 2.7.1.48), encoded by HMPREF9003_RS04315.
- ITP(3-) + Uridine -> H+ + IDP(3-) + UMP in the cytosol. uridine kinase (ITP:Uridine) (EC 2.7.1.48), encoded by HMPREF9003_RS04315.
- alpha-D-Ribose 5-phosphate + uracil <-> H2O + Pseudouridine 5-phosphate in the cytosol. yUMP synthetase (EC 4.2.1.70), encoded by ((HMPREF9003_RS11165 or WP_003842632.1) and HMPREF9003_RS11205) or (HMPREF9003_RS09215 and unknown genes and HMPREF9003_RS06920 and HMPREF9003_RS00575).

Genes: 553191.3.617_5.peg, 553191.3.1809_1.peg, 553191.3.1810_4.peg, 553191.3.558_19.peg, 553191.3.1082_7.peg, 553191.3.1470_7.peg, 553191.3.619_6.peg, 553191.3.1808_14.peg, 553191.3.620_14.peg, 553191.3.623_13.peg, HMPREF9003_RS04315, HMPREF9003_RS11165, WP_003842632.1, HMPREF9003_RS11205, HMPREF9003_RS09215, HMPREF9003_RS06920, HMPREF9003_RS00575